One subsystem of AGORA2 Enterococcus faecalis ATCC 6055, a genome-scale metabolic model of Enterococcus faecalis ATCC 6055, version 2.01: 5 reactions and 8 genes.

reaction | equation | compartment | EC | gene rule | PMID
Cystathionine Gamma-Lyase | H2O + selenomethionine <=> 2-Oxobutanoate + Methaneselenol + Ammonium | cytosol | 4.4.1.1 | 1169311.3.336.peg | -
Se-Adenosylselenohomocysteine Hydrolase | H2O + Se-Adenosylselenohomocysteine => Adenosine + Selenohomocysteine | cytosol | 3.3.1.1 | WP_010707015.1 or WP_002389413.1 or WOU_RS18555 | -
Selanocystathionine Beta-Synthase | Selenohomocysteine + L-serine => H2O + Selenocystathionine | cytosol | 4.2.1.22 | WOU_RS06090 | -
Selenophosphate Synthase | ATP + H2O + Selenide => AMP + phosphate + Selenophosphate | cytosol | 2.7.9.3 | WOU_RS15305 | -
selenocysteine synthase | Selenophosphate + L-Seryl-tRNA(Sec) => H+ + phosphate + L-Selenocysteinyl-tRNA(Sec) | cytosol | 2.9.1.1 | WOU_RS15545 or WP_002384145.1 | -

Subsystem: Selenoamino acid metabolism